JX_bin_29_pep (JianfengLiu1/Biohydrogen_GEMs_iMeta): Vitamins and Cofactor Biosynthesis
Organism: an organism or community that the file does not name
3 reactions.
The model file names no subsystems; reactions are grouped by the subsystem or pathway that their identifiers have in BiGG, VMH, KEGG or MetaCyc, so a group may be only a fragment of its pathway.

- D-4'-Phosphopantothenate + CTP + L-Cysteine -> N-((R)-4-Phosphopantothenoyl)-L-cysteine + CDP + H+ + Phosphate in the cytosol. Phosphopantothenate-cysteine ligase (EC 6.3.2.5), no gene assigned.
- 5-amino-1-(5-phospho-D-ribosyl)imidazole -> 5-hydroxybenzimidazole + Formate + Ammonium + Phosphate in the cytosol. 5-hydroxybenzimidazole synthase, no gene assigned.
- 5-hydroxybenzimidazole + 2 S-Adenosyl-L-methionine + NADPH -> 5,6-Dimethylbenzimidazole + 2 S-Adenosyl-L-homocysteine + H2O + H+ + NADP+ in the cytosol. 5-hydroxybenzimidazole methyltransferase, no gene assigned.